68892.124 (emmamglass/ProbioticsAndWomensHealth): Glycine, serine and threonine metabolism
Organism: Streptococcus infantis
14 reactions and 21 genes.
The model file names no subsystems; reactions are grouped by the subsystem or pathway that their identifiers have in BiGG, VMH, KEGG or MetaCyc, so a group may be only a fragment of its pathway.
Gene identifiers with a prefix, such as dmi:Desmer_3359, appear to be sequence matches in KEGG and can belong to other species.

1. R09800, EC 3.5.4.44
   Ectoine + H2O <=> (2S)-2-acetamido-4-aminobutanoate  (cytosol)
   Genes: dmi:Desmer_3359 or palg:HFP57_02005

2. L-O-Phosphoserine phosphohydrolase, EC 3.1.3.3
   phosphoserine + H2O => L-Serine + Phosphate  (cytosol)
   Genes: sgw:D7D53_03965 or twi:Thewi_1301 or obj:EIO64_02585

3. 5,10-Methylenetetrahydrofolate:glycine hydroxymethyltransferase, EC 2.1.2.1
   L-Serine + Tetrahydrofolate <=> Glycine + 5-10-Methylenetetrahydrofolate + H2O  (cytosol)
   Genes: snu:SPNA45_01319 or fnc:HMPREF0946_01282

4. L-Serine Ammonia-Lyase, EC 4.2.1.13, 4.3.1.17, 4.3.1.19
   L-Serine => NH3 + Pyruvate  (cytosol)
   Genes: stv:V470_09340 or stv:V470_08255 or sgw:D7D53_09545

5. Tryptophan Synthase, EC 4.2.1.20
   L-Serine + Indoleglycerol phosphate <=> H2O + L-Tryptophan + Glyceraldehyde3-phosphate  (cytosol)
   Genes: spn:SP_1811 or stv:V470_02125 or stv:V470_02090

6. dihydrolipoylprotein:NAD+ oxidoreductase, EC 1.8.1.4
   Dihydrolipolprotein + NAD <=> Lipoylprotein + NADH + H+  (cytosol)
   Genes: sor:SOR_0990

7. Homoserine Dehydrogenase, EC 1.1.1.3
   NAD + L-Homoserine <=> L-Aspartate4-semialdehyde + NADH + H+  (cytosol)
   Genes: std:SPPN_06710

8. Homoserine Dehydrogenase, EC 1.1.1.3
   NADP + L-Homoserine <=> NADPH + H+ + L-Aspartate4-semialdehyde  (cytosol)
   Genes: std:SPPN_06710

9. Aspartate-Semialdehyde Dehydrogenase, EC 1.2.1.11
   4-Phospho-L-aspartate + NADPH + H+ <=> NADP + Phosphate + L-Aspartate4-semialdehyde  (cytosol)
   Genes: stra:ATM98_02355 or kci:CKCE_0405

10. L-2,4-diaminobutyrate:2-oxoglutarate 4-aminotransferase, EC 2.6.1.-, 2.6.1.76
   L-Glutamate + L-Aspartate4-semialdehyde <=> L-2,4-Diaminobutyrate + 2-Oxoglutarate  (cytosol)
   Genes: mmob:F6R98_00885

11. ATP:L-homoserine O-phosphotransferase, EC 2.7.1.39
   ATP + L-Homoserine => ADP + H+ + O-Phospho-L-homoserine  (cytosol)
   Genes: sgw:D7D53_05170

12. O-Phospho-L-homoserine phospho-lyase (adding water), EC 4.2.3.1, 4.2.99.2
   O-Phospho-L-homoserine + H2O => Phosphate + L-Threonine  (cytosol)
   Genes: stra:ATM98_07515

13. L-serine dehydratase, EC 4.3.1.19
   L-Threonine => NH3 + 2-Oxobutyrate  (cytosol)
   Genes: stv:V470_08255

14. Aspartate Kinase, EC 2.7.2.4
   ATP + L-Aspartate <=> ADP + 4-Phospho-L-aspartate  (cytosol)
   Genes: sgw:D7D53_00840